One subsystem of universe_bacteria (cdanielmachado/carveme), a genome-scale metabolic model of an organism or community that the file does not name: 8 reactions.
The model file names no subsystems; reactions are grouped by the subsystem or pathway that their identifiers have in BiGG, VMH, KEGG or MetaCyc, so a group may be only a fragment of its pathway.

- Cellobiose [extracellular space] + 2 H+ [cytosol] + Phosphoenolpyruvate [cytosol] → Cellobiose 6 phosphate C12H21O14P [cytosol] + Pyruvate [cytosol]. CELLBpts_2, no gene assigned.
- Diacetylchitobiose [extracellular space] + Phosphoenolpyruvate [cytosol] → Diacetylchitobiose-6-phosphate [cytosol] + Pyruvate [cytosol]. DACHpts, no gene assigned.
- L-fuculose [extracellular space] + Phosphoenolpyruvate [cytosol] → L-Fuculose 1-phosphate [cytosol] + Pyruvate [cytosol]. FUCpts, no gene assigned.
- Alpha D-glucose [extracellular space] + Phosphoenolpyruvate [cytosol] → Alpha-D-glucose 6 phosphate [cytosol] + Pyruvate [cytosol]. GLCADpts, no gene assigned.
- H2O [cytosol] + 2(alpha-D-Mannosyl-6-phosphate)-D-glycerate [extracellular space] + Phosphoenolpyruvate [cytosol] → 3 H+ [cytosol] + 2(alpha-D-Mannosyl-6-phosphate)-D-glycerate [cytosol] + Phosphate [cytosol] + Pyruvate [cytosol]. MAN6Gpts, no gene assigned.
- Phosphoenolpyruvate [cytosol] + D-Sorbitol [extracellular space] → Pyruvate [cytosol] + D-Sorbitol 6-phosphate [cytosol]. D-sorbitol transport via PEP:Pyr PTS, no gene assigned. MetaNetX MNXR104290.
- Phosphoenolpyruvate [cytosol] + Tagatose [extracellular space] → Pyruvate [cytosol] + D-Tagatose 6-phosphate [cytosol]. TGTpts, no gene assigned.
- H2O [cytosol] + Phosphoenolpyruvate [cytosol] + UDP-N-acetyl-3-O-(1-carboxyvinyl)-D-glucosamine [extracellular space] → 3 H+ [cytosol] + Phosphate [cytosol] + Pyruvate [cytosol] + UDP-N-acetyl-3-O-(1-carboxyvinyl)-D-glucosamine [cytosol]. UACCpts, no gene assigned.

Subsystem: PEP-dependent transporter